Path2Models BMID000000140897: Tetracycline biosynthesis
Organism: Staphylococcus aureus subsp. aureus USA300_FPR3757
1 reaction and 6 genes.
The model assigns no subsystems; reactions are grouped by the KEGG pathway of their KEGG reaction, so a group may be only a fragment of its pathway. Arrows are two-way because the pipeline did not curate directions.

- H(+) + malonyl-CoA(5-) + ADP + phosphate <=> acetyl-CoA(4-) + ATP + bicarbonate in the intracellular. Acetyl-CoA:carbon-dioxide ligase (ADP-forming) (EC 6.4.1.2), encoded by SAUSA300_1475 or SAUSA300_1476 or SAUSA300_1563 or SAUSA300_1564 or SAUSA300_1646 or SAUSA300_1647.